Purine metabolism in Candidatus Gastranaerophilales sp3 (metagenomic species pangenome msp_0897)
Subsystem of Gut microbiome atlas model msp_0897, a genome-scale metabolic model of Candidatus Gastranaerophilales sp3 (metagenomic species pangenome msp_0897). It holds 60 reactions.
The model file names no subsystems; reactions are grouped by the subsystem or pathway that their identifiers have in BiGG, VMH, KEGG or MetaCyc, so a group may be only a fragment of its pathway.

1. ATP pyrophosphate-lyase (cyclizing) (rxn00065), EC 4.6.1.1
   ATP => PPi + cAMP  (cytosol)

2. Adenosine 3',5'-phosphate 5'-nucleotidohydrolase (rxn00140), EC 3.1.4.17
   H2O + cAMP => AMP  (cytosol)

3. ATP:AMP phosphotransferase (rxn00097), EC 2.7.4.3
   ATP + AMP <=> 2 ADP  (cytosol)

4. AMP phosphoribohydrolase (rxn00131), EC 3.2.2.4
   H2O + AMP <=> ribose-5-phosphate + Adenine  (cytosol)

5. AMP:pyrophosphate phosphoribosyltransferase (rxn00139), EC 2.4.2.7, 2.4.2.8
   PRPP + Adenine => PPi + AMP  (cytosol)

6. Adenine aminohydrolase (rxn00926), EC 3.5.4.2
   H2O + H+ + Adenine => NH3 + HYXN  (cytosol)

7. IMP:pyrophosphate phosphoribosyltransferase (rxn00836), EC 2.4.2.8
   PRPP + HYXN => PPi + IMP  (cytosol)

8. Inosine 5'-monophosphate phosphohydrolase (rxn00831), EC 3.1.3.5, 3.1.3.5
   H2O + IMP => Phosphate + H+ + Inosine  (cytosol)

9. inosine:orthophosphate ribosyltransferase (rxn01358), EC 2.4.2.1, 2.4.2.15
   Phosphate + H+ + Inosine <=> HYXN + Ribose 1-phosphate  (cytosol)

10. Deoxyinosine:orthophosphate ribosyltransferase (rxn01985), EC 2.4.2.1, 2.4.2.4
   Phosphate + H+ + Deoxyinosine <=> HYXN + deoxyribose-1-phosphate  (cytosol)

11. Deoxyguanosine:orthophosphate ribosyltransferase (rxn01446), EC 2.4.2.1, 2.4.2.4
   Phosphate + H+ + Deoxyguanosine <=> Guanine + deoxyribose-1-phosphate  (cytosol)

12. GMP:pyrophosphate phosphoribosyltransferase (rxn00915), EC 2.4.2.7, 2.4.2.8, 2.4.2.22
   PRPP + Guanine => PPi + GMP  (cytosol)

13. ATP:(d)GMP phosphotransferase (rxn00239), EC 2.7.4.8
   ATP + GMP <=> ADP + GDP  (cytosol)

14. Guanosine 5'-monophosphate phosphohydrolase (rxn00913), EC 3.1.3.5, 3.1.3.5
   H2O + GMP => Phosphate + H+ + Guanosine  (cytosol)

15. guanosine:orthophosphate ribosyltransferase (rxn01548), EC 2.4.2.1, 2.4.2.15
   Phosphate + H+ + Guanosine <=> Guanine + Ribose 1-phosphate  (cytosol)

16. Adenosine:orthophosphate ribosyltransferase (rxn01138), EC 2.4.2.1
   Phosphate + H+ + Adenosine <=> Adenine + Ribose 1-phosphate  (cytosol)

17. Deoxyadenosine:orthophosphate ribosyltransferase (rxn01859), EC 2.4.2.1, 2.4.2.4
   Phosphate + H+ + Deoxyadenosine <=> Adenine + deoxyribose-1-phosphate  (cytosol)

18. Xanthosine:orthophosphate ribosyltransferase (rxn01649), EC 2.4.2.1
   Phosphate + H+ + Xanthosine <=> XAN + Ribose 1-phosphate  (cytosol)

19. XMP:pyrophosphate phosphoribosyltransferase (rxn01544), EC 2.4.2.22, 2.4.2.8
   PRPP + XAN => PPi + XMP  (cytosol)

20. IMP:NAD+ oxidoreductase (rxn00834), EC 1.1.1.205
   H2O + NAD + IMP <=> NADH + H+ + XMP  (cytosol)

21. Xanthosine-5'-phosphate:L-glutamine amido-ligase (AMP-forming) (rxn00917), EC 6.3.5.2
   H2O + ATP + L-Glutamine + XMP => PPi + AMP + L-Glutamate + H+ + GMP  (cytosol)

22. Xanthosine 5'-phosphate phosphohydrolase (rxn01961), EC 3.1.3.5, 3.1.3.5
   H2O + XMP => Phosphate + H+ + Xanthosine  (cytosol)

23. IMP 1,2-hydrolase (decyclizing) (rxn00832), EC 3.5.4.10
   H2O + IMP <=> FAICAR  (cytosol)

24. IMP:L-aspartate ligase (GDP-forming) (rxn00838), EC 6.3.4.4
   GTP + L-Aspartate + IMP <=> Phosphate + GDP + 2 H+ + Adenylosuccinate  (cytosol)

25. N6-(1,2-Dicarboxyethyl)AMP AMP-lyase (rxn00800), EC 4.3.2.2
   Adenylosuccinate <=> AMP + Fumarate  (cytosol)

26. 1-(5'-Phosphoribosyl)-5-amino-4-(N-succinocarboxamide)-imidazole (rxn03136), EC 4.3.2.2
   SAICAR <=> Fumarate + AICAR  (cytosol)

27. 10-Formyltetrahydrofolate:5'-phosphoribosyl-5-amino-4- (rxn03137), EC 2.1.2.3
   10-Formyltetrahydrofolate + AICAR => Tetrahydrofolate + FAICAR  (cytosol)

28. Adenosine 5'-monophosphate phosphohydrolase (rxn00132), EC 3.1.3.5, 3.1.3.5
   H2O + AMP => Phosphate + H+ + Adenosine  (cytosol)

29. ATP:nucleoside-diphosphate phosphatransferase (rxn00237), EC 2.7.4.6
   ATP + GDP <=> ADP + GTP  (cytosol)

30. ATP:nucleoside-diphosphate phosphatransferase (rxn00238), EC 2.7.4.6
   ATP + NDP <=> ADP + NTP  (cytosol)

31. Guanosine 5'-triphosphate pyrophosphohydrolase (rxn00301), EC 3.6.1.8, 3.6.1.19
   H2O + GTP => PPi + GMP  (cytosol)

32. ATP:GTP 3'-pyrophosphotransferase (rxn00303), EC 2.7.6.5
   ATP + GTP => AMP + Guanosine 5'-triphosphate,3'-diphosphate  (cytosol)

33. Guanosine 3'-diphosphate 5'-triphosphate 5'-phosphohydrolase (rxn02449), EC 3.6.1.11, 3.6.1.40
   H2O + Guanosine 5'-triphosphate,3'-diphosphate => Phosphate + H+ + Guanosine 3',5'-bis(diphosphate)  (cytosol)

34. Guanosine-3',5'-bis(diphosphate) 3'-pyrophosphohydrolase (rxn00242), EC 3.1.7.2
   H2O + Guanosine 3',5'-bis(diphosphate) => PPi + GDP  (cytosol)

35. GTP:pyruvate O2-phosphotransferase (rxn00304), EC 2.7.1.40
   GDP + Phosphoenolpyruvate => Pyruvate + GTP  (cytosol)

36. GTP pyrophosphate-lyase (cyclizing) (rxn00307), EC 4.6.1.1, 4.6.1.2
   GTP => PPi + cGMP  (cytosol)

37. ATP:nucleoside-diphosphate phosphatransferase (rxn00515), EC 2.7.4.6
   ATP + IDP <=> ADP + ITP  (cytosol)

38. Inosine 5'-triphosphate pyrophosphohydrolase (rxn00514), EC 3.6.1.8, 3.6.1.19
   H2O + ITP => PPi + IMP  (cytosol)

39. ADPribose ribophosphohydrolase (rxn00775), EC 3.6.1.13
   H2O + ADPribose => AMP + ribose-5-phosphate  (cytosol)

40. 5-Phosphoribosylamine:pyrophosphate phosphoribosyltransferase (rxn00790), EC 2.4.2.14
   H2O + L-Glutamine + PRPP => PPi + L-Glutamate + 5-Phosphoribosylamine  (cytosol)

41. 5-Phospho-D-ribosylamine:glycine ligase (ADP-forming) (rxn02895), EC 6.3.4.13
   ATP + Glycine + 5-Phosphoribosylamine => ADP + Phosphate + H+ + GAR  (cytosol)

42. 10-Formyltetrahydrofolate:5'-phosphoribosylglycinamide (rxn03004), EC 2.1.2.2
   10-Formyltetrahydrofolate + GAR => H+ + Tetrahydrofolate + N-Formyl-GAR  (cytosol)

43. 5'-Phosphoribosylformylglycinamide:L-glutamine amido-ligase (rxn03084), EC 6.3.5.3
   H2O + ATP + L-Glutamine + N-Formyl-GAR => ADP + Phosphate + L-Glutamate + H+ + 5'-Phosphoribosylformylglycinamidine  (cytosol)

44. 2-(Formamido)-N1-(5-phosphoribosyl)acetamidine cyclo-ligase (rxn02937), EC 6.3.3.1
   ATP + 5'-Phosphoribosylformylglycinamidine <=> ADP + Phosphate + H+ + AIR  (cytosol)

45. XTP pyrophosphohydrolase (rxn01962), EC 3.6.1.19
   H2O + XTP => PPi + XMP  (cytosol)

46. ATP:nucleoside-diphosphate phosphatransferase (rxn02517), EC 2.7.4.6
   ATP + dIDP <=> ADP + dITP  (cytosol)

47. 2'-Deoxyinosine-5'-triphosphate pyrophosphohydrolase (rxn02518), EC 3.6.1.19
   H2O + dITP => PPi + dIMP  (cytosol)

48. 2',3'-Cyclic AMP 3'-nucleotidohydrolase (rxn02521), EC 3.1.4.16
   H2O + 2',3'-Cyclic AMP => 3'-AMP  (cytosol)

49. 3'-Adenosine monophosphate phosphohydrolase (rxn01139), EC 3.1.3.6
   H2O + 3'-AMP => Phosphate + H+ + Adenosine  (cytosol)

50. 1-(5'-Phosphoribosyl)-5-amino-4-imidazolecarboxamide:pyrophosphate (rxn03039), EC 2.4.2.7
   PRPP + 5-Amino-4-imidazolecarboxyamide => PPi + AICAR  (cytosol)

51. 2',3'-Cyclic GMP 3'-nucleotidohydrolase (rxn03483), EC 3.1.4.16
   H2O + 2',3'-Cyclic GMP => Gp  (cytosol)

52. Guanosine 3'-phosphate phosphohydrolase (rxn01549), EC 3.1.3.6
   H2O + Gp => Phosphate + H+ + Guanosine  (cytosol)

53. Ribonucleotide reductase: GDP (rxn05233), EC 1.17.4.1
   GDP + trdrd => H2O + dGDP + trdox  (cytosol)

54. ATP:nucleoside-diphosphate phosphatransferase (rxn01353), EC 2.7.4.6
   ATP + dGDP <=> ADP + dGTP  (cytosol)

55. 2'-Deoxyguanosine 5'-triphosphate pyrophosphohydrolase (rxn01351), EC 3.6.1.19
   H2O + dGTP => PPi + dGMP  (cytosol)

56. 2'-Deoxyguanosine 5'-monophosphate phosphohydrolase (rxn01445), EC 3.1.3.5, 3.1.3.5
   H2O + dGMP => Phosphate + H+ + Deoxyguanosine  (cytosol)

57. dGTP triphosphohydrolase (rxn01352), EC 3.1.5.1
   H+ + Deoxyguanosine + Triphosphate => H2O + dGTP  (cytosol)

58. ATP:(d)GMP phosphotransferase (rxn01509), EC 2.7.4.12, 2.7.4.8
   ATP + dGMP <=> ADP + dGDP  (cytosol)

59. dATP:pyruvate O2-phosphotransferase (rxn01354), EC 2.7.1.40
   Phosphoenolpyruvate + dGDP => Pyruvate + dGTP  (cytosol)

60. Ribonucleotide reductase: GTP (rxn05234), EC 1.17.4.2
   GTP + trdrd => H2O + dGTP + trdox  (cytosol)